One subsystem of all_models_refined (auz107/DS_Lab), a genome-scale metabolic model of Leishmania major: 39 reactions.

reaction | equation | compartment | EC | gene rule | PMID
12dgr LM transport | 1 2 Diacylglycerol L major [cytosol] <=> 1 2 Diacylglycerol L major [endoplasmic reticulum] | several | - | - | -
acdcoa transport | Arachidonyl CoA C204 CoA [cytosol] <=> Arachidonyl CoA C204 CoA [endoplasmic reticulum] | several | - | - | -
acoa transport | Acyl CoA [cytosol] <=> Acyl CoA [endoplasmic reticulum] | several | - | - | -
S-adenosyl-L-homocysteine reversible transport, endoplasmic reticular | S Adenosyl L homocysteine [cytosol] <=> S Adenosyl L homocysteine [endoplasmic reticulum] | several | - | - | -
S-Adenosyl-L-methionine reversible transport, endoplasmic reticular | S Adenosyl L methionine [cytosol] <=> S Adenosyl L methionine [endoplasmic reticulum] | several | - | - | -
amp tranpsort | AMP [cytosol] <=> AMP [endoplasmic reticulum] | several | - | - | -
btcoa transport | Butanoyl CoA [cytosol] <=> Butanoyl CoA [endoplasmic reticulum] | several | - | - | -
chsterol transport | Cholesterol [cytosol] <=> Cholesterol [endoplasmic reticulum] | several | - | - | -
CO2 transport (diffusion), endoplasmic reticular | CO2 [cytosol] <=> CO2 [endoplasmic reticulum] | several | - | - | -
Coa transport | CoA [cytosol] <=> CoA [endoplasmic reticulum] | several | - | - | -
dcotcoa transport | 7 10 13 16 Docosotetranoyl CoA n 2247 10 13 16CoA [cytosol] <=> 7 10 13 16 Docosotetranoyl CoA n 2247 10 13 16CoA [endoplasmic reticulum] | several | - | - | -
dgdp transport | dGDP [cytosol] <=> dGDP [endoplasmic reticulum] | several | - | - | -
dgmp transport | dGMP [cytosol] <=> dGMP [endoplasmic reticulum] | several | - | - | -
dsmsterol transport | desmosterol [cytosol] <=> desmosterol [endoplasmic reticulum] | several | - | - | -
ergosterol endoplasmic reticular transport | Ergosterol [endoplasmic reticulum] <=> Ergosterol [cytosol] | several | - | - | -
ethap transport | Ethanolamine phosphate [cytosol] <=> Ethanolamine phosphate [endoplasmic reticulum] | several | - | - | -
for transport | Formate [cytosol] <=> Formate [endoplasmic reticulum] | several | - | - | -
gdpman transport | GDP D mannose [cytosol] <=> GDP D mannose [endoplasmic reticulum] | several | - | - | -
gmp transport | GMP [cytosol] <=> GMP [endoplasmic reticulum] | several | - | - | -
H2O endoplasmic reticulum transport | H2O [cytosol] <=> H2O [endoplasmic reticulum] | several | - | - | -
hdca transport | hexadecanoate n C160 [cytosol] <=> hexadecanoate n C160 [endoplasmic reticulum] | several | - | - | -
hxdcal transport | Hexadecanal [cytosol] <=> Hexadecanal [endoplasmic reticulum] | several | - | - | -
Hydrogen transport | H [cytosol] <=> H [endoplasmic reticulum] | several | - | - | -
Inosine reversible transport endoplasmic reticular | Inosine [cytosol] <=> Inosine [endoplasmic reticulum] | several | - | - | -
malcoa transport | Malonyl CoA [cytosol] <=> Malonyl CoA [endoplasmic reticulum] | several | - | - | -
mip2c transport | mannose inositol P 2 ceramide [cytosol] <=> mannose inositol P 2 ceramide [endoplasmic reticulum] | several | - | - | -
nadh transport | Nicotinamide adenine dinucleotide reduced [cytosol] <=> Nicotinamide adenine dinucleotide reduced [endoplasmic reticulum] | several | - | - | -
nad transport | NAD+ [cytosol] <=> NAD+ [endoplasmic reticulum] | several | - | - | -
nh4 transport | Ammonium [cytosol] <=> Ammonium [endoplasmic reticulum] | several | - | - | -
O2 endoplamic reticulum transport | O2 [cytosol] <=> O2 [endoplasmic reticulum] | several | - | - | -
pi transport | Phosphate [cytosol] <=> Phosphate [endoplasmic reticulum] | several | - | - | -
PMTCOA transport | Palmitoyl CoA n C160CoA [cytosol] <=> Palmitoyl CoA n C160CoA [endoplasmic reticulum] | several | - | - | -
phosphatidyl-1D-myo-insoitol transport | phosphatidyl 1D myo inositol L major [cytosol] <=> phosphatidyl 1D myo inositol L major [endoplasmic reticulum] | several | - | - | -
Serine transport | L Serine [cytosol] <=> L Serine [endoplasmic reticulum] | several | - | - | -
sph1p transport | Sphinganine 1 phosphate [cytosol] <=> Sphinganine 1 phosphate [endoplasmic reticulum] | several | - | - | -
squalene endoplamic reticular transport | Squalene [cytosol] <=> Squalene [endoplasmic reticulum] | several | - | - | -
strcoa transport | Stearyl CoA n C180CoA [cytosol] <=> Stearyl CoA n C180CoA [endoplasmic reticulum] | several | - | - | -
tdcoa transport | Tetradecanoyl CoA n C140CoA [cytosol] <=> Tetradecanoyl CoA n C140CoA [endoplasmic reticulum] | several | - | - | -
zymst transport | Zymosterol [cytosol] <=> Zymosterol [endoplasmic reticulum] | several | - | - | -

Subsystem: *Transport, Endoplasmic Reticular